Evidenced-Zma-Model_SEED_model (cropsinsilico/tissue-specific-FBA-models): Phenylalanine metabolism
Organism: Zea mays
5 reactions and 23 genes.
The model file names no subsystems; reactions are grouped by the subsystem or pathway that their identifiers have in BiGG, VMH, KEGG or MetaCyc, so a group may be only a fragment of its pathway.

1. L-Phenylalanine:2-oxoglutarate aminotransferase, EC 2.6.1.5
   2-Oxoglutarate + L-Phenylalanine ⇌ Phenylpyruvate + L-Glutamate  (cytosol_0)
   Genes: GRMZM2G018006_T01.CDS or GRMZM2G002652_T01.CDS

2. L-phenylalanine ammonia-lyase trans-cinnamate-forming, EC 4.3.1.24
   L-Phenylalanine → NH3 + (E)-Cinnamate  (cytosol_0)
   Genes: GRMZM2G160541_T03.CDS or GRMZM2G447436_T01.CDS or GRMZM2G160541_T02.CDS or GRMZM2G074604_T02.CDS or GRMZM2G441347_T01.CDS or GRMZM2G160541_T01.CDS or GRMZM2G074604_T03.CDS or GRMZM2G441347_T02.CDS or GRMZM2G074604_T01.CDS or GRMZM2G153871_T01.CDS or GRMZM2G326335_T01.CDS

3. S-Adenosyl-L-methionine:caffeoyl-CoA 3-O-methyltransferase, EC 2.1.1.104
   Caffeoyl-CoA + S-Adenosyl-L-methionine ⇌ Feruloyl-CoA + S-Adenosyl-homocysteine + H+  (cytosol_0)
   Genes: GRMZM2G099363_T03.CDS or GRMZM2G099363_T01.CDS or GRMZM2G127948_T05.CDS or GRMZM2G127948_T04.CDS or GRMZM2G127948_T03.CDS or GRMZM2G099363_T04.CDS or GRMZM2G127948_T02.CDS or GRMZM2G099363_T02.CDS or GRMZM2G099363_T05.CDS or GRMZM2G127948_T01.CDS

4. Phenylalanine ammonia-lyase r0, EC 4.3.1.5
   L-Phenylalanine → NH3 + (E)-Cinnamate  (endoplasmic_Reticulum_0)
   Genes: unknown gene

5. rxn00970
   4-Coumarate + 2 H2O + NAD → 4-Hydroxybenzoate + 2 H+ + NADH + Acetate  (cytosol_0)
   Genes: unknown gene

Genes: GRMZM2G018006_T01.CDS, GRMZM2G002652_T01.CDS, GRMZM2G160541_T03.CDS, GRMZM2G447436_T01.CDS, GRMZM2G160541_T02.CDS, GRMZM2G074604_T02.CDS, GRMZM2G441347_T01.CDS, GRMZM2G160541_T01.CDS, GRMZM2G074604_T03.CDS, GRMZM2G441347_T02.CDS, GRMZM2G074604_T01.CDS, GRMZM2G153871_T01.CDS, GRMZM2G326335_T01.CDS, GRMZM2G099363_T03.CDS, GRMZM2G099363_T01.CDS, GRMZM2G127948_T05.CDS, GRMZM2G127948_T04.CDS, GRMZM2G127948_T03.CDS, GRMZM2G099363_T04.CDS, GRMZM2G127948_T02.CDS, GRMZM2G099363_T02.CDS, GRMZM2G099363_T05.CDS, GRMZM2G127948_T01.CDS